Carnitine shuttle (mitochondrial) in Homo sapiens
Subsystem of blankName (saracardoso/Metabolic_Models), a genome-scale metabolic model of Homo sapiens. It holds 112 reactions and 8 genes.

1. MAR00161, EC 2.3.1.7
   CoA + O-butanoylcarnitine ⇌ butyryl-CoA + L-carnitine  (mitochondria)
   Genes: CRAT or CPT2
   Evidence: PMID 12133002, 4475632, 5810070

2. MAR00160
   L-carnitine [cytosol] + O-butanoylcarnitine [mitochondria] ⇌ L-carnitine [mitochondria] + O-butanoylcarnitine [cytosol]
   Genes: SLC25A20
   Evidence: PMID 14598172, 18406340, 6361812, 8132483, 1735445, 1988962, 2351134, 2355017, 7892212

3. MAR00162
   L-carnitine [mitochondria] + L-octanoylcarnitine [cytosol] ⇌ L-carnitine [cytosol] + L-octanoylcarnitine [mitochondria]
   Genes: SLC25A20
   Evidence: PMID 14598172, 18406340, 6361812, 8132483, 1735445, 1988962, 2351134, 2355017, 7892212

4. MAR02596
   L-carnitine [cytosol] + O-propanoylcarnitine [mitochondria] → L-carnitine [mitochondria] + O-propanoylcarnitine [cytosol]
   Genes: SLC25A20 or SLC25A29
   Evidence: PMID 14598172, 18406340, 6361812, 8132483, 1735445, 1988962, 2351134, 2355017, 7892212 Closed in the default model.

5. MAR00163, EC 2.3.1.137
   CoA + L-octanoylcarnitine ⇌ L-carnitine + octanoyl-CoA  (mitochondria)
   Genes: CROT
   Evidence: PMID 1735445, 1988962, 2355017, 6361812, 7892212

6. MAR02592
   L-carnitine [mitochondria] + O-acetylcarnitine [cytosol] → L-carnitine [cytosol] + O-acetylcarnitine [mitochondria]
   Genes: SLC25A20 or SLC25A29
   Evidence: PMID 14598172, 18406340, 6361812, 8132483, 1735445, 1988962, 2351134, 2355017, 7892212 Closed in the default model.

7. MAR02603
   dodecanoylcarnitine [mitochondria] + L-carnitine [cytosol] ⇌ dodecanoylcarnitine [cytosol] + L-carnitine [mitochondria]
   Genes: SLC22A9 or SLC22A1 or SLC25A20 or SLC25A29 or SLC22A4

8. MAR02593, EC 2.3.1.7
   CoA + O-acetylcarnitine ⇌ acetyl-CoA + L-carnitine  (mitochondria)
   Genes: CRAT or CPT2
   Evidence: PMID 14598172, 2351134, 6361812, 8132483

9. MAR02598, EC 2.3.1.7
   CoA + O-propanoylcarnitine ⇌ L-carnitine + propanoyl-CoA  (mitochondria)
   Genes: CRAT or CPT2
   Evidence: PMID 12133002, 4475632, 5810070

10. MAR02600
   L-carnitine [mitochondria] + malonyl-carnitin [cytosol] → L-carnitine [cytosol] + malonyl-carnitin [mitochondria]
   Genes: SLC22A9 or SLC22A1 or SLC25A20 or SLC25A29 or SLC22A4
   Evidence: PMID 14598172, 18406340, 6361812, 8132483, 1735445, 1988962, 2351134, 2355017, 7892212

11. MAR02606
   L-carnitine [cytosol] + tridecanoylcarnitine [mitochondria] ⇌ L-carnitine [mitochondria] + tridecanoylcarnitine [cytosol]
   Genes: SLC22A9 or SLC22A1 or SLC25A20 or SLC25A29 or SLC22A4

12. MAR02601, EC 2.3.1.7
   CoA + malonyl-carnitin ⇌ L-carnitine + malonyl-CoA  (mitochondria)
   Genes: CRAT or CPT2
   Evidence: PMID 1735445, 1988962, 2355017, 6361812, 7892212

13. MAR02604, EC 2.3.1.7
   CoA + dodecanoylcarnitine ⇌ lauroyl-CoA + L-carnitine  (mitochondria)
   Genes: CRAT or CPT2

14. MAR02607, EC 2.3.1.7
   CoA + tridecanoylcarnitine ⇌ L-carnitine + tridecanoyl-CoA  (mitochondria)
   Genes: CRAT or CPT2

15. MAR02609
   L-carnitine [cytosol] + tetradecanoylcarnitine [mitochondria] ⇌ L-carnitine [mitochondria] + tetradecanoylcarnitine [cytosol]
   Genes: SLC22A9 or SLC22A1 or SLC25A20 or SLC25A29 or SLC22A4

16. MAR02610, EC 2.3.1.7
   CoA + tetradecanoylcarnitine ⇌ L-carnitine + myristoyl-CoA  (mitochondria)
   Genes: CRAT or CPT2

17. MAR02613, EC 2.3.1.7
   (9E)-tetradecenoyl-CoA + L-carnitine ⇌ CoA + tetradecenoylcarnitine(5)  (mitochondria)
   Genes: CRAT or CPT2

18. MAR02612
   L-carnitine [cytosol] + tetradecenoylcarnitine(5) [mitochondria] → L-carnitine [mitochondria] + tetradecenoylcarnitine(5) [cytosol]
   Genes: SLC22A9 or SLC22A1 or SLC25A20 or SLC25A29 or SLC22A4 Closed in the default model.

19. MAR02616
   L-carnitine [cytosol] + tetradecenoylcarnitine(7) [mitochondria] ⇌ L-carnitine [mitochondria] + tetradecenoylcarnitine(7) [cytosol]
   Genes: SLC22A9 or SLC22A1 or SLC25A20 or SLC25A29 or SLC22A4

20. MAR02618, EC 2.3.1.7
   (7Z)-tetradecenoyl-CoA + L-carnitine ⇌ CoA + tetradecenoylcarnitine(7)  (mitochondria)
   Genes: CRAT or CPT2

21. MAR02621
   L-carnitine [cytosol] + tetradecenoylcarnitine(9) [mitochondria] ⇌ L-carnitine [mitochondria] + tetradecenoylcarnitine(9) [cytosol]
   Genes: SLC22A9 or SLC22A1 or SLC25A20 or SLC25A29 or SLC22A4

22. MAR02622, EC 2.3.1.7
   5-tetradecenoyl-CoA + L-carnitine ⇌ CoA + tetradecenoylcarnitine(9)  (mitochondria)
   Genes: CRAT or CPT2

23. MAR02625, EC 2.3.1.7
   CoA + pentadecanoylcarnitine ⇌ L-carnitine + pentadecanoyl-CoA  (mitochondria)
   Genes: CRAT or CPT2

24. MAR02630, EC 2.3.1.7
   CoA + L-palmitoylcarnitine ⇌ L-carnitine + palmitoyl-CoA  (mitochondria)
   Genes: CRAT or CPT2
   Evidence: PMID 1735445, 1988962, 2355017, 6361812, 7892212, 7711730

25. MAR02635, EC 2.3.1.7
   7-hexadecenoyl-CoA + L-carnitine ⇌ CoA + hexadecenoylcarnitine(9)  (mitochondria)
   Genes: CRAT or CPT2

26. MAR02634
   hexadecenoylcarnitine(9) [mitochondria] + L-carnitine [cytosol] → hexadecenoylcarnitine(9) [cytosol] + L-carnitine [mitochondria]
   Genes: SLC22A9 or SLC22A1 or SLC25A20 or SLC25A29 or SLC22A4 Closed in the default model.

27. MAR02640, EC 2.3.1.7
   CoA + palmitoleoyl-carnitine ⇌ L-carnitine + palmitoleoyl-CoA  (mitochondria)
   Genes: CRAT or CPT2
   Evidence: PMID 1735445, 1988962, 2355017, 6361812, 7892212

28. MAR02646, EC 2.3.1.7
   CoA + heptadecanoylcarnitine ⇌ heptadecanoyl-CoA + L-carnitine  (mitochondria)
   Genes: CRAT or CPT2

29. MAR02649
   heptadecenoylcarnitine(7) [mitochondria] + L-carnitine [cytosol] ⇌ heptadecenoylcarnitine(7) [cytosol] + L-carnitine [mitochondria]
   Genes: SLC22A9 or SLC22A1 or SLC25A20 or SLC25A29 or SLC22A4

30. MAR02650, EC 2.3.1.7
   (10Z)-heptadecenoyl-CoA + L-carnitine ⇌ CoA + heptadecenoylcarnitine(7)  (mitochondria)
   Genes: CRAT or CPT2

31. MAR02652
   heptadecenoylcarnitine(8) [mitochondria] + L-carnitine [cytosol] ⇌ heptadecenoylcarnitine(8) [cytosol] + L-carnitine [mitochondria]
   Genes: SLC22A9 or SLC22A1 or SLC25A20 or SLC25A29 or SLC22A4

32. MAR02653, EC 2.3.1.7
   9-heptadecenoyl-CoA + L-carnitine ⇌ CoA + heptadecenoylcarnitine(8)  (mitochondria)
   Genes: CRAT or CPT2

33. MAR02656, EC 2.3.1.7
   CoA + stearoylcarnitine ⇌ L-carnitine + stearoyl-CoA  (mitochondria)
   Genes: CRAT or CPT2

34. MAR02659, EC 2.3.1.7
   (13Z)-octadecenoyl-CoA + L-carnitine ⇌ CoA + octadecenoylcarnitine(5)  (mitochondria)
   Genes: CRAT or CPT2

35. MAR02658
   L-carnitine [cytosol] + octadecenoylcarnitine(5) [mitochondria] → L-carnitine [mitochondria] + octadecenoylcarnitine(5) [cytosol]
   Genes: SLC22A9 or SLC22A1 or SLC25A20 or SLC25A29 or SLC22A4 Closed in the default model.

36. MAR02661
   L-carnitine [cytosol] + octadecenoylcarnitine(7) [mitochondria] ⇌ L-carnitine [mitochondria] + octadecenoylcarnitine(7) [cytosol]
   Genes: SLC22A9 or SLC22A1 or SLC25A20 or SLC25A29 or SLC22A4

37. MAR02662, EC 2.3.1.7
   CoA + octadecenoylcarnitine(7) ⇌ cis-vaccenoyl-CoA + L-carnitine  (mitochondria)
   Genes: CRAT or CPT2

38. MAR02664
   L-carnitine [cytosol] + L-oleoylcarnitine [mitochondria] ⇌ L-carnitine [mitochondria] + L-oleoylcarnitine [cytosol]
   Genes: SLC22A9 or SLC22A1 or SLC25A20 or SLC25A29 or SLC22A4
   Evidence: PMID 14598172, 18406340, 6361812, 8132483, 1735445, 1988962, 2351134, 2355017, 7892212

39. MAR02665, EC 2.3.1.7
   CoA + L-oleoylcarnitine ⇌ L-carnitine + oleoyl-CoA  (mitochondria)
   Genes: CRAT or CPT2
   Evidence: PMID 1735445, 1988962, 2355017, 6361812, 7892212

40. MAR02667
   (9E)-octadecenoylcarnitine [cytosol] + L-carnitine [mitochondria] → (9E)-octadecenoylcarnitine [mitochondria] + L-carnitine [cytosol]
   Genes: SLC22A9 or SLC22A1 or SLC25A20 or SLC25A29 or SLC22A4 Closed in the default model.

41. MAR02668, EC 2.3.1.7
   (9E)-octadecenoyl-CoA + L-carnitine ⇌ (9E)-octadecenoylcarnitine + CoA  (mitochondria)
   Genes: CRAT or CPT2

42. MAR02624
   L-carnitine [cytosol] + pentadecanoylcarnitine [mitochondria] → L-carnitine [mitochondria] + pentadecanoylcarnitine [cytosol]
   Genes: SLC22A9 or SLC22A1 or SLC25A20 or SLC25A29 or SLC22A4 Closed in the default model.

43. MAR02670
   L-carnitine [cytosol] + octadecenoylcarnitine(11) [mitochondria] ⇌ L-carnitine [mitochondria] + octadecenoylcarnitine(11) [cytosol]
   Genes: SLC22A9 or SLC22A1 or SLC25A20 or SLC25A29 or SLC22A4

44. MAR02671, EC 2.3.1.7
   (7Z)-octadecenoyl-CoA + L-carnitine ⇌ CoA + octadecenoylcarnitine(11)  (mitochondria)
   Genes: CRAT or CPT2

45. MAR02673
   (6Z,9Z)-octadecadienoylcarnitine [cytosol] + L-carnitine [mitochondria] → (6Z,9Z)-octadecadienoylcarnitine [mitochondria] + L-carnitine [cytosol]
   Genes: SLC22A9 or SLC22A1 or SLC25A20 or SLC25A29 or SLC22A4 Closed in the default model.

46. MAR02674, EC 2.3.1.7
   (6Z,9Z)-octadecadienoyl-CoA + L-carnitine ⇌ (6Z,9Z)-octadecadienoylcarnitine + CoA  (mitochondria)
   Genes: CRAT or CPT2

47. MAR02629
   L-carnitine [cytosol] + L-palmitoylcarnitine [mitochondria] → L-carnitine [mitochondria] + L-palmitoylcarnitine [cytosol]
   Genes: SLC22A9 or SLC22A1 or SLC25A20 or SLC25A29 or SLC22A4
   Evidence: PMID 14598172, 18406340, 6361812, 8132483, 1735445, 1988962, 2351134, 2355017, 7892212, 9399886 Closed in the default model.

48. MAR02676
   L-carnitine [cytosol] + nonadecanoylcarnitine [mitochondria] ⇌ L-carnitine [mitochondria] + nonadecanoylcarnitine [cytosol]
   Genes: SLC22A9 or SLC22A1 or SLC25A20 or SLC25A29 or SLC22A4

49. MAR02677, EC 2.3.1.7
   CoA + nonadecanoylcarnitine ⇌ L-carnitine + nonadecanoyl-CoA  (mitochondria)
   Genes: CRAT or CPT2

50. MAR02680, EC 2.3.1.7
   CoA + eicosanoylcarnitine ⇌ eicosanoyl-CoA + L-carnitine  (mitochondria)
   Genes: CRAT or CPT2

51. MAR02682
   eicosenoylcarnitine(7) [mitochondria] + L-carnitine [cytosol] ⇌ eicosenoylcarnitine(7) [cytosol] + L-carnitine [mitochondria]
   Genes: SLC22A9 or SLC22A1 or SLC25A20 or SLC25A29 or SLC22A4

52. MAR02683, EC 2.3.1.7
   (13Z)-eicosenoyl-CoA + L-carnitine ⇌ CoA + eicosenoylcarnitine(7)  (mitochondria)
   Genes: CRAT or CPT2

53. MAR02685
   eicosenoylcarnitine(9) [mitochondria] + L-carnitine [cytosol] ⇌ eicosenoylcarnitine(9) [cytosol] + L-carnitine [mitochondria]
   Genes: SLC22A9 or SLC22A1 or SLC25A20 or SLC25A29 or SLC22A4

54. MAR02686, EC 2.3.1.7
   (11Z)-eicosenoyl-CoA + L-carnitine ⇌ CoA + eicosenoylcarnitine(9)  (mitochondria)
   Genes: CRAT or CPT2

55. MAR02688
   eicosenoylcarnitine(11) [mitochondria] + L-carnitine [cytosol] ⇌ eicosenoylcarnitine(11) [cytosol] + L-carnitine [mitochondria]
   Genes: SLC22A9 or SLC22A1 or SLC25A20 or SLC25A29 or SLC22A4

56. MAR02689, EC 2.3.1.7
   9-eicosenoyl-CoA + L-carnitine ⇌ CoA + eicosenoylcarnitine(11)  (mitochondria)
   Genes: CRAT or CPT2

57. MAR02691
   (8Z,11Z)-eicosadienoylcarnitine [cytosol] + L-carnitine [mitochondria] ⇌ (8Z,11Z)-eicosadienoylcarnitine [mitochondria] + L-carnitine [cytosol]
   Genes: SLC22A9 or SLC22A1 or SLC25A20 or SLC25A29 or SLC22A4

58. MAR02692, EC 2.3.1.7
   (8Z,11Z)-eicosadienoyl-CoA + L-carnitine ⇌ (8Z,11Z)-eicosadienoylcarnitine + CoA  (mitochondria)
   Genes: CRAT or CPT2

59. MAR02638
   L-carnitine [cytosol] + palmitoleoyl-carnitine [mitochondria] → L-carnitine [mitochondria] + palmitoleoyl-carnitine [cytosol]
   Genes: SLC22A9 or SLC22A1 or SLC25A20 or SLC25A29 or SLC22A4
   Evidence: PMID 14598172, 18406340, 6361812, 8132483, 1735445, 1988962, 2351134, 2355017, 7892212 Closed in the default model.

60. MAR02695
   (5Z,8Z,11Z)-eicosatrienoylcarnitine [cytosol] + L-carnitine [mitochondria] ⇌ (5Z,8Z,11Z)-eicosatrienoylcarnitine [mitochondria] + L-carnitine [cytosol]
   Genes: SLC22A9 or SLC22A1 or SLC25A20 or SLC25A29 or SLC22A4

61. MAR02697, EC 2.3.1.7
   (5Z,8Z,11Z)-eicosatrienoyl-CoA + L-carnitine ⇌ (5Z,8Z,11Z)-eicosatrienoylcarnitine + CoA  (mitochondria)
   Genes: CRAT or CPT2

62. MAR02644
   heptadecanoylcarnitine [mitochondria] + L-carnitine [cytosol] → heptadecanoylcarnitine [cytosol] + L-carnitine [mitochondria]
   Genes: SLC22A9 or SLC22A1 or SLC25A20 or SLC25A29 or SLC22A4 Closed in the default model.

63. MAR02700
   heneicosanoylcarnitine [mitochondria] + L-carnitine [cytosol] ⇌ heneicosanoylcarnitine [cytosol] + L-carnitine [mitochondria]
   Genes: SLC22A9 or SLC22A1 or SLC25A20 or SLC25A29 or SLC22A4

64. MAR02701, EC 2.3.1.7
   CoA + heneicosanoylcarnitine ⇌ heneicosanoyl-CoA + L-carnitine  (mitochondria)
   Genes: CRAT or CPT2

65. MAR02703
   docosanoylcarnitine [mitochondria] + L-carnitine [cytosol] ⇌ docosanoylcarnitine [cytosol] + L-carnitine [mitochondria]
   Genes: SLC22A9 or SLC22A1 or SLC25A20 or SLC25A29 or SLC22A4

66. MAR02704, EC 2.3.1.7
   CoA + docosanoylcarnitine ⇌ docosanoyl-CoA + L-carnitine  (mitochondria)
   Genes: CRAT or CPT2

67. MAR02706
   docosenoylcarnitine [mitochondria] + L-carnitine [cytosol] ⇌ docosenoylcarnitine [cytosol] + L-carnitine [mitochondria]
   Genes: SLC22A9 or SLC22A1 or SLC25A20 or SLC25A29 or SLC22A4

68. MAR02707, EC 2.3.1.7
   (13Z)-docosenoyl-CoA + L-carnitine ⇌ CoA + docosenoylcarnitine  (mitochondria)
   Genes: CRAT or CPT2

69. MAR02709
   docosenoylcarnitine(11) [mitochondria] + L-carnitine [cytosol] ⇌ docosenoylcarnitine(11) [cytosol] + L-carnitine [mitochondria]
   Genes: SLC22A9 or SLC22A1 or SLC25A20 or SLC25A29 or SLC22A4

70. MAR02710, EC 2.3.1.7
   (11Z)-docosenoyl-CoA + L-carnitine ⇌ CoA + docosenoylcarnitine(11)  (mitochondria)
   Genes: CRAT or CPT2

71. MAR02712
   L-carnitine [cytosol] + octadecatrienoylcarnitine [mitochondria] ⇌ L-carnitine [mitochondria] + octadecatrienoylcarnitine [cytosol]
   Genes: SLC22A9 or SLC22A1 or SLC25A20 or SLC25A29 or SLC22A4

72. MAR02713, EC 2.3.1.7
   CoA + octadecatrienoylcarnitine ⇌ L-carnitine + linolenoyl-CoA  (mitochondria)
   Genes: CRAT or CPT2

73. MAR02715
   (6Z,9Z,12Z,15Z)-octadecatetraenoylcarnitine [cytosol] + L-carnitine [mitochondria] ⇌ (6Z,9Z,12Z,15Z)-octadecatetraenoylcarnitine [mitochondria] + L-carnitine [cytosol]
   Genes: SLC22A9 or SLC22A1 or SLC25A20 or SLC25A29 or SLC22A4

74. MAR02716, EC 2.3.1.7
   (6Z,9Z,12Z,15Z)-octadecatetraenoyl-CoA + L-carnitine ⇌ (6Z,9Z,12Z,15Z)-octadecatetraenoylcarnitine + CoA  (mitochondria)
   Genes: CRAT or CPT2

75. MAR02655
   L-carnitine [cytosol] + stearoylcarnitine [mitochondria] → L-carnitine [mitochondria] + stearoylcarnitine [cytosol]
   Genes: SLC22A9 or SLC22A1 or SLC25A20 or SLC25A29 or SLC22A4 Closed in the default model.

76. MAR02718
   (8Z,11Z,14Z,17Z)-eicosatetraenoylcarnitine [cytosol] + L-carnitine [mitochondria] → (8Z,11Z,14Z,17Z)-eicosatetraenoylcarnitine [mitochondria] + L-carnitine [cytosol]
   Genes: SLC22A9 or SLC22A1 or SLC25A20 or SLC25A29 or SLC22A4 Closed in the default model.

77. MAR02719, EC 2.3.1.7
   (8Z,11Z,14Z,17Z)-eicosatetraenoyl-CoA + L-carnitine ⇌ (8Z,11Z,14Z,17Z)-eicosatetraenoylcarnitine + CoA  (mitochondria)
   Genes: CRAT or CPT2

78. MAR02679
   eicosanoylcarnitine [mitochondria] + L-carnitine [cytosol] → eicosanoylcarnitine [cytosol] + L-carnitine [mitochondria]
   Genes: SLC22A9 or SLC22A1 or SLC25A20 or SLC25A29 or SLC22A4 Closed in the default model.

79. MAR02722
   (5Z,8Z,11Z,14Z,17Z)-eicosapentaenoylcarnitine [cytosol] + L-carnitine [mitochondria] → (5Z,8Z,11Z,14Z,17Z)-eicosapentaenoylcarnitine [mitochondria] + L-carnitine [cytosol]
   Genes: SLC22A9 or SLC22A1 or SLC25A20 or SLC25A29 or SLC22A4 Closed in the default model.

80. MAR02724, EC 2.3.1.7
   (5Z,8Z,11Z,14Z,17Z)-eicosapentaenoyl-CoA + L-carnitine ⇌ (5Z,8Z,11Z,14Z,17Z)-eicosapentaenoylcarnitine + CoA  (mitochondria)
   Genes: CRAT or CPT2

81. MAR02727
   (7Z,10Z,13Z,16Z,19Z)-docosapentaenoylcarnitine [cytosol] + L-carnitine [mitochondria] ⇌ (7Z,10Z,13Z,16Z,19Z)-docosapentaenoylcarnitine [mitochondria] + L-carnitine [cytosol]
   Genes: SLC22A9 or SLC22A1 or SLC25A20 or SLC25A29 or SLC22A4

82. MAR02729, EC 2.3.1.7
   (7Z,10Z,13Z,16Z,19Z)-docosapentaenoyl-CoA + L-carnitine ⇌ (7Z,10Z,13Z,16Z,19Z)-docosapentaenoylcarnitine + CoA  (mitochondria)
   Genes: CRAT or CPT2

83. MAR02731
   docosahexaenoylcarnitine [mitochondria] + L-carnitine [cytosol] → docosahexaenoylcarnitine [cytosol] + L-carnitine [mitochondria]
   Genes: SLC22A9 or SLC22A1 or SLC25A20 or SLC25A29 or SLC22A4 Closed in the default model.

84. MAR02732, EC 2.3.1.7
   (4Z,7Z,10Z,13Z,16Z,19Z)-docosahexaenoyl-CoA + L-carnitine ⇌ CoA + docosahexaenoylcarnitine  (mitochondria)
   Genes: CRAT or CPT2

85. MAR02734
   (11Z,14Z,17Z)-eicosatrienoylcarnitine [cytosol] + L-carnitine [mitochondria] ⇌ (11Z,14Z,17Z)-eicosatrienoylcarnitine [mitochondria] + L-carnitine [cytosol]
   Genes: SLC22A9 or SLC22A1 or SLC25A20 or SLC25A29 or SLC22A4

86. MAR02735, EC 2.3.1.7
   (11Z,14Z,17Z)-eicosatrienoyl-CoA + L-carnitine ⇌ (11Z,14Z,17Z)-eicosatrienoylcarnitine + CoA  (mitochondria)
   Genes: CRAT or CPT2

87. MAR02737
   13,16,19-docosatrienoylcarnitine [cytosol] + L-carnitine [mitochondria] ⇌ 13,16,19-docosatrienoylcarnitine [mitochondria] + L-carnitine [cytosol]
   Genes: SLC22A9 or SLC22A1 or SLC25A20 or SLC25A29 or SLC22A4

88. MAR02738, EC 2.3.1.7
   13,16,19-docosatrienoyl-CoA + L-carnitine ⇌ 13,16,19-docosatrienoylcarnitine + CoA  (mitochondria)
   Genes: CRAT or CPT2

89. MAR02740
   10,13,16,19-docosatetraenoylcarnitine [cytosol] + L-carnitine [mitochondria] ⇌ 10,13,16,19-docosatetraenoylcarnitine [mitochondria] + L-carnitine [cytosol]
   Genes: SLC22A9 or SLC22A1 or SLC25A20 or SLC25A29 or SLC22A4

90. MAR02741, EC 2.3.1.7
   10,13,16,19-docosatetraenoyl-CoA + L-carnitine ⇌ 10,13,16,19-docosatetraenoylcarnitine + CoA  (mitochondria)
   Genes: CRAT or CPT2

91. MAR02744
   L-carnitine [cytosol] + linoleic-carnitine [mitochondria] → L-carnitine [mitochondria] + linoleic-carnitine [cytosol]
   Genes: SLC22A9 or SLC22A1 or SLC25A20 or SLC25A29 or SLC22A4 Closed in the default model.

92. MAR02750, EC 2.3.1.7
   CoA + gamma-linolenoylcarnitine ⇌ gamma-linolenoyl-CoA + L-carnitine  (mitochondria)
   Genes: CRAT or CPT2

93. MAR02754, EC 2.3.1.7
   CoA + eicosatrienoylcarnitine ⇌ dihomo-gamma-linolenoyl-CoA + L-carnitine  (mitochondria)
   Genes: CRAT or CPT2

94. MAR02758, EC 2.3.1.7
   arachidonyl-carnitine + CoA ⇌ arachidonyl-CoA + L-carnitine  (mitochondria)
   Genes: CRAT or CPT2

95. MAR02761, EC 2.3.1.7
   (7Z,10Z,13Z,16Z)-docosatetraenoyl-CoA + L-carnitine ⇌ CoA + ocosatetraenoylcarnitine  (mitochondria)
   Genes: CRAT or CPT2

96. MAR02760
   L-carnitine [cytosol] + ocosatetraenoylcarnitine [mitochondria] → L-carnitine [mitochondria] + ocosatetraenoylcarnitine [cytosol]
   Genes: SLC22A9 or SLC22A1 or SLC25A20 or SLC25A29 or SLC22A4 Closed in the default model.

97. MAR02764
   (4Z,7Z,10Z,13Z,16Z)-docosapentaenoylcarnitine [cytosol] + L-carnitine [mitochondria] → (4Z,7Z,10Z,13Z,16Z)-docosapentaenoylcarnitine [mitochondria] + L-carnitine [cytosol]
   Genes: SLC22A9 or SLC22A1 or SLC25A20 or SLC25A29 or SLC22A4 Closed in the default model.

98. MAR02766, EC 2.3.1.7
   (4Z,7Z,10Z,13Z,16Z)-docosapentaenoyl-CoA + L-carnitine ⇌ (4Z,7Z,10Z,13Z,16Z)-docosapentaenoylcarnitine + CoA  (mitochondria)
   Genes: CRAT or CPT2

99. MAR02748
   gamma-linolenoylcarnitine [mitochondria] + L-carnitine [cytosol] → gamma-linolenoylcarnitine [cytosol] + L-carnitine [mitochondria]
   Genes: SLC22A9 or SLC22A1 or SLC25A20 or SLC25A29 or SLC22A4 Closed in the default model.

100. MAR02769
   eicosadienoylcarnitine [mitochondria] + L-carnitine [cytosol] ⇌ eicosadienoylcarnitine [cytosol] + L-carnitine [mitochondria]
   Genes: SLC22A9 or SLC22A1 or SLC25A20 or SLC25A29 or SLC22A4

101. MAR02770, EC 2.3.1.7
   (11Z,14Z)-eicosadienoyl-CoA + L-carnitine ⇌ CoA + eicosadienoylcarnitine  (mitochondria)
   Genes: CRAT or CPT2

102. MAR02772
   (13Z,16Z)-docosadienoylcarnitine [cytosol] + L-carnitine [mitochondria] ⇌ (13Z,16Z)-docosadienoylcarnitine [mitochondria] + L-carnitine [cytosol]
   Genes: SLC22A9 or SLC22A1 or SLC25A20 or SLC25A29 or SLC22A4

103. MAR02773, EC 2.3.1.7
   (13Z,16Z)-docosadienoyl-CoA + L-carnitine ⇌ (13Z,16Z)-docosadienoylcarnitine + CoA + H+  (mitochondria)
   Genes: CRAT or CPT2

104. MAR02753
   eicosatrienoylcarnitine [mitochondria] + L-carnitine [cytosol] → eicosatrienoylcarnitine [cytosol] + L-carnitine [mitochondria]
   Genes: SLC22A9 or SLC22A1 or SLC25A20 or SLC25A29 or SLC22A4 Closed in the default model.

105. MAR02775
   10,13,16-docosatrienoylcarnitine [cytosol] + L-carnitine [mitochondria] ⇌ 10,13,16-docosatrienoylcarnitine [mitochondria] + L-carnitine [cytosol]
   Genes: SLC22A9 or SLC22A1 or SLC25A20 or SLC25A29 or SLC22A4

106. MAR02776, EC 2.3.1.7
   10,13,16-docosatrienoyl-CoA + L-carnitine ⇌ 10,13,16-docosatrienoylcarnitine + CoA  (mitochondria)
   Genes: CRAT or CPT2

107. MAR02757
   arachidonyl-carnitine [mitochondria] + L-carnitine [cytosol] → arachidonyl-carnitine [cytosol] + L-carnitine [mitochondria]
   Genes: SLC22A9 or SLC22A1 or SLC25A20 or SLC25A29 or SLC22A4 Closed in the default model.

108. MAR03519
   4(R),8-dimethyl-nonanoyl-CoA + L-carnitine ⇌ 4,8-dimethylnonanoylcarnitine + CoA  (mitochondria)

109. MAR03520
   4,8-dimethylnonanoylcarnitine [cytosol] + L-carnitine [mitochondria] → 4,8-dimethylnonanoylcarnitine [mitochondria] + L-carnitine [cytosol] Closed in the default model.

110. MAR08418
   2,6-dimethylheptanoyl-carnitine [cytosol] + L-carnitine [mitochondria] ⇌ 2,6-dimethylheptanoyl-carnitine [mitochondria] + L-carnitine [cytosol]

111. MAR08417
   2(S),6-dimethyl-heptanoyl-CoA + L-carnitine ⇌ 2,6-dimethylheptanoyl-carnitine + CoA  (mitochondria)

112. MAR02745, EC 2.3.1.7
   CoA + linoleic-carnitine → L-carnitine + linoleoyl-CoA  (mitochondria)
   Genes: CRAT or CPT2